Pathway: Lysine degradation - Francisella tularensis subsp. holarctica FTNF002-00
KEGG pathway fta00310
Organism: Francisella tularensis subsp. holarctica FTNF002-00 (Prokaryotes > Bacteria > other Gammaproteobacteria > Francisella)
Genes are placed on KEGG's reference pathway by orthology. The organism may not use every step.
Class: Metabolism > Amino acid metabolism

[Reactions]
[Dihydrolipoyllysine-residue succinyltransferase] S-glutaryldihydrolipoyllysine => Glutaryl-CoA. Glutaryl-CoA + Enzyme N6-(dihydrolipoyl)lysine <=> CoA + [Dihydrolipoyllysine-residue succinyltransferase] S-glutaryldihydrolipoyllysine (R02571, EC 2.3.1.61). Catalysed by 2-oxoglutarate dehydrogenase E2 component (dihydrolipoamide succinyltransferase): sucB (FTA_1889).
Enzyme N6-(dihydrolipoyl)lysine => Enzyme N6-(lipoyl)lysine. Enzyme N6-(dihydrolipoyl)lysine + NAD+ <=> Enzyme N6-(lipoyl)lysine + NADH + H+ (R07618, EC 1.8.1.4). Catalysed by dihydrolipoyl dehydrogenase: lpdA (FTA_0330).
L-Lysine => Cadaverine. L-Lysine <=> Cadaverine + CO2 (R00462, EC 4.1.1.18). Catalysed by lysine decarboxylase: FTA_0502.
4-Trimethylammoniobutanal => 4-Trimethylammoniobutanoate. 4-Trimethylammoniobutanal + NAD+ + H2O <=> 4-Trimethylammoniobutanoate + NADH + H+ (R03283, EC 1.2.1.3). Catalysed by aldehyde dehydrogenase (NAD+): FTA_1064.
